85698.0 (lanl/friendlyNets): Nicotinate and nicotinamide metabolism
Organism: Achromobacter xylosoxidans
15 reactions and 17 genes.
The model file names no subsystems; reactions are grouped by the subsystem or pathway that their identifiers have in BiGG, VMH, KEGG or MetaCyc, so a group may be only a fragment of its pathway.

1. Nicotinamide amidohydrolase (rxn00938_c0), EC 3.5.1.19, 3.5.1.4
   Nicotinamide + H2O => Niacin + NH3  (cytosol)
   Genes: WP_035184205.1

2. nicotinic acid mononucleotide pyrophosphorylase (rxn08981_c0), EC 2.4.2.11, 6.3.4.21
   H2O + ATP + PRPP + Niacin => ADP + Phosphate + PPi + H+ + Nicotinate ribonucleotide  (cytosol)
   Genes: pncB

3. Nicotinate D-ribonucleotide phosphohydrolase (rxn02400_c0), EC 3.1.3.5
   Nicotinate ribonucleotide + H2O => Nicotinate D-ribonucleoside + Phosphate  (cytosol)
   Genes: ppx or WP_112957219.1 or surE

4. Nicotinamide-D-ribonucleotide amidohydrolase (rxn01669_c0), EC 3.5.1.42
   H2O + Nicotinamide ribonucleotide <=> NH3 + Nicotinate ribonucleotide  (cytosol)
   Genes: I6I48_RS32185 or WP_006384469.1

5. ATP:nicotinamide-nucleotide adenylyltransferase (rxn02155_c0), EC 2.7.7.1, 2.7.7.18
   ATP + Nicotinate ribonucleotide <=> Deamido-NAD + PPi  (cytosol)
   Genes: WP_006387792.1

6. deamido-NAD+:ammonia ligase (AMP-forming) (rxn00138_c0), EC 6.3.1.5, 6.3.5.1
   ATP + NH3 + Deamido-NAD => NAD + PPi + AMP + 2 H+  (cytosol)
   Genes: WP_054499910.1

7. Nicotinate D-ribonucleotide:diphosphate phosphoribosyltransferase (rxn01265_c0), EC 2.4.2.11
   PPi + Nicotinate ribonucleotide <=> PRPP + Niacin  (cytosol)
   Genes: pncB

8. Nicotinate-nucleotide:pyrophosphate phosphoribosyltransferase (carboxylating) (rxn02402_c0), EC 2.4.2.19
   H+ + PRPP + Quinolinate => CO2 + PPi + Nicotinate ribonucleotide  (cytosol)
   Genes: nadC

9. NAD+ phosphohydrolase (rxn00076_c0), EC 3.6.1.22, 3.6.1.9
   H2O + NAD => AMP + 2 H+ + Nicotinamide ribonucleotide  (cytosol)
   Genes: nudC

10. Nicotinamide ribonucleotide phosphohydrolase (rxn01670_c0), EC 3.1.3.5
   Nicotinamide ribonucleotide + H2O => N-Ribosylnicotinamide + Phosphate  (cytosol)
   Genes: WP_112957219.1 or surE

11. ATP:nicotinamide-nucleotide adenylyltransferase (rxn00105_c0), EC 2.7.7.1, 2.7.7.18
   ATP + Nicotinamide ribonucleotide => NAD + PPi  (cytosol)
   Genes: WP_006387792.1

12. NADPH:NAD+ oxidoreductase (B-specific) (rxn00083_c0), EC 1.6.1.1, 1.6.1.2, 1.6.1.3
   NAD + NADPH <=> NADH + NADP  (cytosol)
   Genes: I6I48_RS13910 or WP_024068250.1 or I6I48_RS13915

13. ATP:NAD+ 2'-phosphotransferase (rxn00077_c0), EC 2.7.1.23
   ATP + NAD => NADP + ADP + H+  (cytosol)
   Genes: I6I48_RS10440

14. L-aspartate:oxygen oxidoreductase (rxn00338_c0), EC 1.4.3.16
   O2 + L-Aspartate => H2O2 + H+ + Iminoaspartate  (cytosol)
   Genes: WP_112957211.1

15. glycerone phosphate:iminosuccinate alkyltransferase (cyclizing) (rxn02988_c0), EC 2.5.1.72
   Iminoaspartate + Glycerone-phosphate => Quinolinate + 2 H2O + Phosphate  (cytosol)
   Genes: WP_112958029.1